Fructose and mannose metabolism in an organism or community that the file does not name
Subsystem of Model Exported from COBRA Toolbox (emilpaulitz/PCM), a genome-scale metabolic model of an organism or community that the file does not name. It holds 11 reactions and 28 genes.

- Glyceraldehyde 3-phosphate ⇌ Dihydroxyacetone phosphate in the chloroplast. D-glyceraldehyde-3-phosphate aldose-ketose-isomerase (EC 5.3.1.1), encoded by LOC109851488.
- D-Fructose 1-phosphate ⇌ 2 H+, proton + Dihydroxyacetone phosphate + D-Glyceraldehyde in the chloroplast. D-fructose 1-phosphate D-glyceraldehyde-3-phosphate-lyase (EC 4.1.2.13), encoded by LOC109823730 or LOC109829034 or LOC109830359 or lcl_NC_033794.1_prot_XP_020251673.1_3302 or lcl_NC_033795.1_prot_XP_020253196.1_1027 or lcl_NC_033799.1_prot_XP_020269693.1_987 or lcl_NC_033802.1_prot_XP_020245675.1_1168.
- Adenosine 5-triphosphate + H+, proton + D-Fructose 6-phosphate → Adenosine 5-diphosphate + Fructose 1,6-bisphosphate in the chloroplast. ATP:D-fructose-6-phosphate 1-phosphotransferase (EC 2.7.1.11), encoded by lcl_NC_033801.1_prot_XP_020242544.1_456.
- Adenosine 5-triphosphate + H+, proton + D-Fructose → Adenosine 5-diphosphate + D-Fructose 6-phosphate in the chloroplast. ATP:D-fructose 6-phosphotransferase (EC 2.7.1.1, 2.7.1.4), encoded by lcl_NC_033799.1_prot_XP_020270245.1_1884.
- Adenosine 5-triphosphate + H+, proton + D-Fructose 6-phosphate → Adenosine 5-diphosphate + beta-D-Fructose 2,6-bisphosphate in the chloroplast. ATP:D-fructose-6-phosphate 2-phosphotransferase (EC 2.7.1.105), encoded by Potri.014G145900 or Potri.005G037900 or Potri.001G279100 or Potri.009G073800. Evidence and GPR from Uniprot or BRENDA
- NADPH + H+, proton + GDP-4-dehydro-6-deoxy-D-mannose → NADP+ + GDP-L-fucose in the chloroplast. GDP-L-fucose:NADP+ 4-oxidoreductase (3,5-epimerizing) (EC 1.1.1.271), encoded by lcl_NC_033796.1_prot_XP_020257849.1_3083. Imported from aragem model, gpr from Uniprot
- Adenosine 5-triphosphate + H+, proton + L-Fucose → Adenosine 5-diphosphate + L-Fucose 1-phosphate in the chloroplast. ATP:L-fucose 1-phosphotransferase (EC 2.7.1.52), encoded by Potri.002G174800 or Potri.014G101400. Evidence and GPR from Uniprot or BRENDA
- Guanosine diphosphate + H+, proton + D-Mannose 1-phosphate → Orthophosphate + GDP-mannose in the chloroplast. GDP:D-mannose-1-phosphate guanylyltransferase (EC 2.7.7.22), encoded by Potri.008G060100 or Potri.010G198800 or Potri.008G006700 or Potri.006G090300 or Potri.001G355600 or Potri.011G087200 or Potri.017G126100. Evidence and GPR from Uniprot or BRENDA
- GDP-mannose → H2O, water + GDP-4-dehydro-6-deoxy-D-mannose in the chloroplast. GDP-alpha-D-mannose 4,6-hydro-lyase (GDP-4-dehydro-alpha-D-rhamnose-forming); (EC 4.2.1.47), encoded by Potri.005G116200 or Potri.007G013900. Evidence and GPR from Uniprot or BRENDA
- 2 H+, proton + D-Mannose 6-phosphate → D-Fructose 6-phosphate in the chloroplast. D-mannose-6-phosphate aldose-ketose-isomerase (EC 5.3.1.8), encoded by Potri.004G099100 or Potri.017G115500. Evidence and GPR from Uniprot or BRENDA
- NADP+ + D-Sorbitol → NADPH + H+, proton + alpha-D-Glucose in the chloroplast. D-glucitol:NADP+ 1-oxidoreductase (EC 1.1.1.21), encoded by unknown gene. Evidence and GPR from Uniprot or BRENDA

Genes: lcl_NC_033801.1_prot_XP_020242544.1_456, LOC109851488, LOC109823730, LOC109829034, LOC109830359, lcl_NC_033794.1_prot_XP_020251673.1_3302, lcl_NC_033795.1_prot_XP_020253196.1_1027, lcl_NC_033799.1_prot_XP_020269693.1_987, lcl_NC_033802.1_prot_XP_020245675.1_1168, lcl_NC_033799.1_prot_XP_020270245.1_1884, lcl_NC_033796.1_prot_XP_020257849.1_3083, Potri.002G174800, Potri.014G101400, Potri.005G116200, Potri.007G013900, Potri.008G060100, Potri.010G198800, Potri.008G006700, Potri.006G090300, Potri.001G355600, Potri.011G087200, Potri.017G126100, Potri.014G145900, Potri.005G037900, Potri.001G279100, Potri.009G073800, Potri.004G099100, Potri.017G115500